A KEGG organism pathway
Organism: Shewanella putrefaciens 200 (Prokaryotes > Bacteria > other Gammaproteobacteria > Shewanella)
Projected from a reference pathway through KEGG orthologs, so not all of it need apply to this organism.

## Reactions
5-Fluoromuconolactone => 2-Maleylacetate. 5-Fluoromuconolactone + H2O <=> 2-Maleylacetate + Hydrofluoric acid (R08120, EC 3.1.1.45). Catalysed by carboxymethylenebutenolidase: Sput200_0900, Sput200_3112.
4-Fluoromuconolactone => 2-Maleylacetate. 4-Fluoromuconolactone + H2O <=> 2-Maleylacetate + Hydrofluoric acid (R08121, EC 3.1.1.45). Catalysed by carboxymethylenebutenolidase: Sput200_0900, Sput200_3112.

This pathway is Fluorobenzoate degradation - Shewanella putrefaciens 200.
KEGG pathway shp00364
Class: Metabolism > Xenobiotics biodegradation and metabolism
